SRR9275484.asm1 (Gibbons-Lab/2021_microbiome_course_data): Xylan Metabolism
Organism: an organism or community that the file does not name
5 reactions and 3 genes.
The model file names no subsystems; reactions are grouped by the subsystem or pathway that their identifiers have in BiGG, VMH, KEGG or MetaCyc, so a group may be only a fragment of its pathway.

reaction | equation | compartment | EC | gene rule | PMID
GLCURS1: Alpha-glucuronidase, de-branching xylan | H2O + Xylan (4 backbone units, 1 glcur side chain) ⇌ D-Glucuronate + Xylotetraose | cytosol | - | k141_107_85 | -
XYLOS1: Exo-xylosidase | 3 H2O + Xylotetraose ⇌ 4 D-Xylose | cytosol | - | k141_39_17 | -
XYLOS2: Exo-xylosidase | 2 H2O + Xylotriose ⇌ 3 D-Xylose | cytosol | - | k141_39_17 | -
XYLOS3: Exo-xylosidase | H2O + Xylobiose ⇌ 2 D-Xylose | cytosol | - | k141_39_17 | -
XYLe: Xylanase (endo-acting) (extracellular) | H2O + Xylan (8 backbone units, 2 glcur side chain) → 2 Xylan (4 backbone units, 1 glcur side chain) | extracellular space | - | k141_20_89 | -

Genes: k141_107_85, k141_39_17, k141_20_89